One subsystem of AGORA2 Staphylococcus aureus M0478, a genome-scale metabolic model of Staphylococcus aureus M0478, version 2.01: 13 reactions and 16 genes.

1. N-Acetylneuraminate lyase, EC 4.1.3.3
   N-acetylneuraminate => N-acetyl-D-mannosamine + Pyruvate  (cytosol)
   Genes: U19_RS05045

2. N-Acetyl-D-Mannosamine Kinase, EC 2.7.1.60
   N-acetyl-D-mannosamine + ATP => N-acetyl-D-mannosamine 6-phosphate(2-) + ADP + H+  (cytosol)
   Genes: U19_RS05050

3. N-acetylmannosamine 6-phosphate epimerase, EC 5.1.3.9
   N-acetyl-D-mannosamine 6-phosphate(2-) <=> N-acetyl-D-glucosamine 6-phosphate(2-)  (cytosol)
   Genes: U19_RS05060

4. N-Acetylglucosamine-6-Phosphate Deacetylase, EC 3.5.1.25
   N-acetyl-D-glucosamine 6-phosphate(2-) + H2O => Acetate + D-Glucosamine 6-phosphate  (cytosol)
   Genes: U19_RS06945

5. Glucosamine-6-Phosphate Deaminase, EC 3.5.99.6
   D-Glucosamine 6-phosphate + H2O => D-Fructose 6-phosphate + Ammonium  (cytosol)
   Genes: U19_RS06295

6. Glutamine-Fructose-6-Phosphate Transaminase, EC 2.6.1.16
   D-Fructose 6-phosphate + L-glutamine => D-Glucosamine 6-phosphate + L-glutamate  (cytosol)
   Genes: 1157033.3.2000.peg

7. UDP-N-acetyl-D-glucosamine 2-epimerase (Hydrolysis), EC 3.2.1.183, 5.1.3.14, 5.1.3.7
   H2O + UDP-N-acetyl-alpha-D-glucosamine(2-) <=> N-acetyl-D-mannosamine + H+ + UDP  (cytosol)
   Genes: U19_RS04265 or U19_RS13945 or U19_RS04310

8. UDP-N-Acetylglucosamine Diphosphorylase, EC 2.7.7.23
   N-Acetyl-D-glucosamine 1-phosphate + H+ + UTP => Diphosphate + UDP-N-acetyl-alpha-D-glucosamine(2-)  (cytosol)
   Genes: 1157033.3.364_5_4.peg

9. UDP-N-acetylglucosamine 2-epimerase, EC 5.1.3.14
   UDP-N-acetyl-alpha-D-glucosamine(2-) <=> UDP-N-acetyl-D-mannosamine  (cytosol)
   Genes: U19_RS13945 or U19_RS04265 or U19_RS04310

10. beta-1,4-N-acetylmannosaminyltransferase, EC 2.4.1.187
   UDP-N-acetyl-D-mannosamine + Undecaprenyl diphospho N-acetyl-glucosamine <=> N-Acetyl-beta-D-mannosaminyl-1,4-N-acetyl-D- glucosaminyldiphosphoundecaprenol + H+ + UDP  (cytosol)
   Genes: U19_RS06620

11. UDP-N-acetyl-D-mannosamine oxidoreductase, EC 1.1.1.336
   H2O + 2 NAD+ + UDP-N-acetyl-D-mannosamine => 3 H+ + 2 NADH + UDP-N-acetyl-D-mannosaminouronate  (cytosol)
   Genes: U19_RS04305

12. UDP-N-Acetylglucosamine 4-Epimerase, EC 5.1.3.7
   UDP-N-acetyl-alpha-D-glucosamine(2-) <=> UDP-N-acetyl-D-galactosamine(2-)  (cytosol)
   Genes: U19_RS04300 or U19_RS04125

13. UDP-N-acetylglucosamine 1-carboxyvinyltransferase (EC 2.5.1.7)
   Phosphoenolpyruvate + UDP-N-acetyl-alpha-D-glucosamine(2-) <=> phosphate + UDP-N-acetyl-3-O-(1-carboxyvinyl)-D-glucosamine  (cytosol)
   Genes: U19_RS13890 or U19_RS14010

Subsystem: Aminosugar metabolism